AGORA2 uncultured Blautia sp ERR1022472: Inositol phosphate metabolism
Organism: uncultured Blautia sp ERR1022472
3 reactions and 1 gene.

1. Myo-Inositol 1-Phosphatase (MI1PP), EC 3.1.3.25
   H2O + 1D-myo-inositol 1-phosphate(2-) -> myo-inositol + phosphate  (cytosol)
   Genes: uncultured_Blautia_sp_ERR1022472.RAST.CDS.4098
   Rhea 27673; KEGG R01185; MetaNetX MNXR101570

2. Myo-Inositol 3-Phosphatase (MI3PP), EC 3.1.3.25
   H2O + 1D-myo-inositol 3-phosphate(2-) -> myo-inositol + phosphate  (cytosol)
   Genes: uncultured_Blautia_sp_ERR1022472.RAST.CDS.4098
   Rhea 30742; KEGG R01187; MetaNetX MNXR101574

3. Myo-Inositol 4-Phosphatase (MI4PP), EC 3.1.3.25
   H2O + 1D-myo-inositol 4-phosphate(2-) -> myo-inositol + phosphate  (cytosol)
   Genes: uncultured_Blautia_sp_ERR1022472.RAST.CDS.4098
   Rhea 30738; KEGG R01186; MetaNetX MNXR101579